Cofactor and Prosthetic Group Biosynthesis in an organism or community that the file does not name
Subsystem of BC07_30 (blhansen/GEM_method_review), a genome-scale metabolic model of an organism or community that the file does not name. It holds 3 reactions and 2 genes.
The model file names no subsystems; reactions are grouped by the subsystem or pathway that their identifiers have in BiGG, VMH, KEGG or MetaCyc, so a group may be only a fragment of its pathway.

1. dihydrofolate reductase (DHFR), EC 1.5.1.3
   dihydrofolate(2-) + H+ + NADPH(4-) <=> NADP(3-) + (6S)-5,6,7,8-tetrahydrofolate(2-)  (cytoplasm)
   Genes: HGNC:2861

2. NAD nucleosidase (NADN), EC 3.2.2.5, 3.2.2.6, 3.5.1.-
   H2O + NAD(1-) => ADP-D-ribose(2-) + H+ + nicotinamide  (cytoplasm)

3. riboflavin kinase (RBFK), EC 2.7.1.26
   ATP(4-) + riboflavin => ADP(3-) + FMN(3-) + H+  (cytoplasm)
   Genes: HGNC:30324

Genes: HGNC:2861, HGNC:30324